Cardiolipin Biosynthesis CL(15:0/17:0/17:0/a-21:0) (SMP0204926)

Organism: Homo sapiens
Category: Metabolic

Description
Cardiolipin (CL) is an important component of the inner mitochondrial membrane where it constitutes about 20% of the total lipid composition. It is essential for the optimal function of numerous enzymes that are involved in mitochondrial energy metabolism (Wikipedia). Cardiolipin biosynthesis occurs mainly in the mitochondria, but there also exists an alternative synthesis route for CDP-diacylglycerol that takes place in the endoplasmic reticulum. This second route may supplement this pathway. All membrane-localized enzymes are coloured dark green in the image. First, dihydroxyacetone phosphate (or glycerone phosphate) from glycolysis is used by the cytosolic enzyme glycerol-3-phosphate dehydrogenase [NAD(+)] to synthesize sn-glycerol 3-phosphate. Second, the mitochondrial outer membrane enzyme glycerol-3-phosphate acyltransferase esterifies an acyl-group to the sn-1 position of sn-glycerol 3-phosphate to form 1-acyl-sn-glycerol 3-phosphate (lysophosphatidic acid or LPA). Third, the enzyme 1-acyl-sn-glycerol-3-phosphate acyltransferase converts LPA into phosphatidic acid (PA or 1,2-diacyl-sn-glycerol 3-phosphate) by esterifying an acyl-group to the sn-2 position of the glycerol backbone. PA is then transferred to the inner mitochondrial membrane to continue cardiolipin synthesis. Fourth, magnesium-dependent phosphatidate cytidylyltransferase catalyzes the conversion of PA into CDP-diacylglycerol. Fifth, CDP-diacylglycerol--glycerol-3-phosphate 3-phosphatidyltransferase synthesizes phosphatidylglycerophosphate (PGP). Sixth, phosphatidylglycerophosphatase and protein-tyrosine phosphatase dephosphorylates PGP to form phosphatidylglycerol (PG). Last, cardiolipin synthase catalyzes the synthesis of cardiolipin by transferring a phosphatidyl group from a second CDP-diacylglycerol to PG. It requires a divalent metal cation cofactor.

References
PMID 16678169, PMID 21173190, PMID 22409430, PMID 16460752, PMID 24549054, PMID 7772607, PMID 14702039, PMID 17974005